One subsystem of 480.345 (emmamglass/PATHGENN), a genome-scale metabolic model of Moraxella catarrhalis: 10 reactions and 9 genes.
The model file names no subsystems; reactions are grouped by the subsystem or pathway that their identifiers have in BiGG, VMH, KEGG or MetaCyc, so a group may be only a fragment of its pathway.
The model names genes by KEGG entries, such as mct:MCR_0185. These are probably homologs, not this organism's own genes.

- 4--cytidine5-diphospho-2-C-methyl-D-erythritol + ATP <=> 2-phospho-4--cytidine5-diphospho-2-C-methyl-D-erythritol + ADP + H+ in the cytosol. Cdp-Me Kinase (EC 2.7.1.148), encoded by mct:MCR_0185.
- 2-C-methyl-D-erythritol4-phosphate + NADP <=> 1-deoxy-D-xylulose5-phosphate + NADPH + H+ in the cytosol. 1-Deoxy-D-xylulose-5-phosphate isomeroreductase (EC 1.1.1.267), encoded by mct:MCR_0543.
- 2-C-methyl-D-erythritol2-4-cyclodiphosphate + CMP => 2-phospho-4--cytidine5-diphospho-2-C-methyl-D-erythritol in the cytosol. 2-C-methyl-D-erythritol 2,4-cyclodiphosphate synthase (EC 4.6.1.12), encoded by mct:MCR_0597.
- 2 H+ + 2-C-methyl-D-erythritol2-4-cyclodiphosphate + 2 Reducedferredoxin <=> H2O + 1-Hydroxy-2-methyl-2-butenyl 4-diphosphate + 2 Oxidizedferredoxin in the cytosol. (E)-4-hydroxy-3-methylbut-2-en-1-yl-diphosphate:oxidized ferredoxin (EC 1.17.7.1), encoded by mct:MCR_1172.
- 1-Hydroxy-2-methyl-2-butenyl 4-diphosphate + NADH + H+ => H2O + NAD + DMAPP in the cytosol. (E)-4-hydroxy-3-methylbut-2-en-1-yl diphosphate reductase (EC 1.17.1.2), encoded by mct:MCR_0354 or sth:STH1670.
- DMAPP + Isopentenyldiphosphate => PPi + H+ + Geranyldiphosphate in the cytosol. (2E,6E)-farnesyl diphosphate synthetase (EC 2.5.1.1), encoded by mct:MCR_1531.
- Isopentenyldiphosphate + Geranyldiphosphate => Farnesyldiphosphate + PPi + H+ in the cytosol. (2E,6E)-farnesyl diphosphate synthase (EC 2.5.1.10), encoded by mct:MCR_1531.
- 5 Isopentenyldiphosphate + Farnesyldiphosphate => Farnesylfarnesylgeraniol + 5 PPi + 5 H+ in the cytosol. (2E,6E)-Farnesyl-Diphosphate:Isopentenyl-Diphosphate Farnesyltranstransferase (Adding 5 Isopentenyl Units) (EC 2.5.1.90), encoded by mct:MCR_1161.
- NADPH + H+ + 1-Hydroxy-2-methyl-2-butenyl 4-diphosphate => H2O + NADP + Isopentenyldiphosphate in the cytosol. (E)-4-hydroxy-3-methylbut-2-en-1-yl diphosphate reductase (EC 1.17.1.2), encoded by mct:MCR_0354 or sth:STH1670.
- trans,trans,cis-Geranylgeranyl diphosphate + 7 Isopentenyldiphosphate => 7 PPi + 7 H+ + Bactoprenyl diphosphate in the cytosol. Di-Trans,Poly-Cis-Decaprenyl-Diphosphate:Isopentenyl-Diphosphate (EC 2.5.1.31), encoded by mct:MCR_0541.

Subsystem: Terpenoid backbone biosynthesis